Beta-alanine degradation in Homo sapiens
Subsystem of S1SBMLmodel (Ilchaffurin/Cobrapy_analysis_internship), a genome-scale metabolic model of Homo sapiens. It holds 3 reactions and 2 genes.

1. APAT2rm beta-Alanine + 2-Oxoglutarate --> 3-Oxopropanoate + L-Glutamate, EC 2.6.1.19
   2-Oxoglutarate + beta-Alanine <=> L-Glutamate + 3-Oxopropanoate  (mitochondrion)
   Genes: ABAT

2. MMSAD3m 3-Oxopropanoate + CoA + NAD+ --> Acetyl-CoA + CO2 + NADH + H+, EC 1.2.1.18
   NAD + CoA + 3-Oxopropanoate => NADH + CO2 + Acetyl-CoA  (mitochondrion)
   Genes: ALDH6A1

3. MMSAD3m2 MitoCore 3-Oxopropanoate + CoA + NADP+ --> Acetyl-CoA + CO2 + NADPH + H+, EC 1.2.1.18
   NADP + CoA + 3-Oxopropanoate => NADPH + CO2 + Acetyl-CoA  (mitochondrion)
   Genes: ALDH6A1

Genes: ABAT, ALDH6A1